azospira_genomic (mishakula-group/community_sampling): ethanol degradation I
Organism: an organism or community that the file does not name
16 reactions and 2 genes.
The model file names no subsystems; reactions are grouped by the subsystem or pathway that their identifiers have in BiGG, VMH, KEGG or MetaCyc, so a group may be only a fragment of its pathway.

1. ethanol:NAD+ oxidoreductase (oryzae_ALCD2ir_oryzae_c), EC 1.1.1.1
   NAD0 [oryzae_c] + Ethanol0 [oryzae_c] + 0.01 oryzae_ALCD2ir_oryzae_c upper bound [fraction_reaction] <-> H+0 [oryzae_c] + NADH0 [oryzae_c] + Acetaldehyde0 [oryzae_c] + 0.01 oryzae_ALCD2ir_oryzae_c lower bound [fraction_reaction]
   Genes: oryzae_NC_016616_1_2369822_2368815
   KEGG R00754; MetaNetX MNXR95725

2. Glycerol:NAD+ oxidoreductase (oryzae_ALCD19_oryzae_c), EC 1.1.1.1
   NAD0 [oryzae_c] + Glycerol0 [oryzae_c] + 0.01 oryzae_ALCD19_oryzae_c upper bound [fraction_reaction] <-> H+0 [oryzae_c] + NADH0 [oryzae_c] + D-Glyceraldehyde0 [oryzae_c] + 0.01 oryzae_ALCD19_oryzae_c lower bound [fraction_reaction]
   Genes: oryzae_NC_016616_1_2241610_2242659 or oryzae_NC_016616_1_2369822_2368815
   KEGG R01036; MetaNetX MNXR95709

3. retinol:NAD+ oxidoreductase (oryzae_RDH1_oryzae_c), EC 1.1.1.1
   NAD0 [oryzae_c] + Retinol0 [oryzae_c] + 0.01 oryzae_RDH1_oryzae_c upper bound [fraction_reaction] <-> H+0 [oryzae_c] + NADH0 [oryzae_c] + Retinal0 [oryzae_c] + 0.01 oryzae_RDH1_oryzae_c lower bound [fraction_reaction]
   Genes: oryzae_NC_016616_1_2369822_2368815
   KEGG R02124; MetaNetX MNXR103439

4. Propane-1,3-diol:NAD+ 1-oxidoreductase (oryzae_ALCD3_oryzae_c), EC 1.1.1.1
   H+0 [oryzae_c] + NADH0 [oryzae_c] + Propanal0 [oryzae_c] + 0.01 oryzae_ALCD3_oryzae_c upper bound [fraction_reaction] <-> NAD0 [oryzae_c] + Optal0 [oryzae_c] + 0.01 oryzae_ALCD3_oryzae_c lower bound [fraction_reaction]
   Genes: oryzae_NC_016616_1_2369822_2368815
   KEGG R02377; MetaNetX MNXR95727

5. Phenylethylalcohol:NAD+ oxidoreductase (oryzae_ALCD25xi_oryzae_c), EC 1.1.1.1
   NAD0 [oryzae_c] + 2-phenylethanol0 [oryzae_c] + 0.01 oryzae_ALCD25xi_oryzae_c upper bound [fraction_reaction] <-> H+0 [oryzae_c] + NADH0 [oryzae_c] + alpha-Tolualdehyde0 [oryzae_c] + 0.01 oryzae_ALCD25xi_oryzae_c lower bound [fraction_reaction]
   Genes: oryzae_NC_016616_1_2369822_2368815
   KEGG R02611; MetaNetX MNXR95722

6. 4-Hydroxyphenylethanol:NAD+ oxidoreductase (oryzae_rxn02996_oryzae_c0_oryzae_c), EC 1.1.1.1
   NAD0 [oryzae_c] + Tyrosol0 [oryzae_c] + 0.01 oryzae_rxn02996_oryzae_c0_oryzae_c upper bound [fraction_reaction] <-> H+0 [oryzae_c] + NADH0 [oryzae_c] + 4-Hydroxyphenylacetaldehyde0 [oryzae_c] + 0.01 oryzae_rxn02996_oryzae_c0_oryzae_c lower bound [fraction_reaction]
   Genes: oryzae_NC_016616_1_2369822_2368815
   KEGG R04304; MetaNetX MNXR108795

7. R04805 (oryzae_rxn03282_oryzae_c0_oryzae_c), EC 1.1.1.1
   NAD0 [oryzae_c] + 5beta-Cholestane-3alpha,7alpha,26-triol0 [oryzae_c] + 0.01 oryzae_rxn03282_oryzae_c0_oryzae_c upper bound [fraction_reaction] <-> H+0 [oryzae_c] + NADH0 [oryzae_c] + 3alpha,7alpha-Dihydroxy-5betaholestan-26-al0 [oryzae_c] + 0.01 oryzae_rxn03282_oryzae_c0_oryzae_c lower bound [fraction_reaction]
   Genes: oryzae_NC_016616_1_2369822_2368815
   KEGG R04805; MetaNetX MNXR109129

8. 3,4-dihydroxyphenylethyleneglycol:NAD+ oxidoreductase (oryzae__34DHOXPEGOX_oryzae_c), EC 1.1.1.1
   NAD0 [oryzae_c] + 3,4-Dihydroxyphenylethyleneglycol0 [oryzae_c] + 0.01 oryzae__34DHOXPEGOX_oryzae_c upper bound [fraction_reaction] <-> H+0 [oryzae_c] + NADH0 [oryzae_c] + 3,4-Dihydroxymandelaldehyde0 [oryzae_c] + 0.01 oryzae__34DHOXPEGOX_oryzae_c lower bound [fraction_reaction]
   Genes: oryzae_NC_016616_1_2369822_2368815
   KEGG R04880; MetaNetX MNXR94833

9. 3-Methylbutanol:NAD(P) oxidoreductase (oryzae_rxn03955_oryzae_c0_oryzae_c), EC 1.1.1.1
   NAD0 [oryzae_c] + Isoamyl alcohol0 [oryzae_c] + 0.01 oryzae_rxn03955_oryzae_c0_oryzae_c upper bound [fraction_reaction] <-> H+0 [oryzae_c] + NADH0 [oryzae_c] + 3-Methylbutanal0 [oryzae_c] + 0.01 oryzae_rxn03955_oryzae_c0_oryzae_c lower bound [fraction_reaction]
   Genes: oryzae_NC_016616_1_2369822_2368815
   MetaNetX MNXR95720

10. 1-hydroxymethylnaphthalene:NAD+ oxidoreductase (oryzae_rxn04726_oryzae_c0_oryzae_c), EC 1.1.1.1
   NAD0 [oryzae_c] + 1-Naphthalenemethanol0 [oryzae_c] + 0.01 oryzae_rxn04726_oryzae_c0_oryzae_c upper bound [fraction_reaction] <-> H+0 [oryzae_c] + NADH0 [oryzae_c] + 1-Naphthaldehyde0 [oryzae_c] + 0.01 oryzae_rxn04726_oryzae_c0_oryzae_c lower bound [fraction_reaction]
   Genes: oryzae_NC_016616_1_2369822_2368815
   KEGG R06917; MetaNetX MNXR110642

11. (2-naphthyl)methanol:NAD+ oxidoreductase (oryzae_rxn04736_oryzae_c0_oryzae_c), EC 1.1.1.1
   NAD0 [oryzae_c] + (2-Naphthyl)methanol0 [oryzae_c] + 0.01 oryzae_rxn04736_oryzae_c0_oryzae_c upper bound [fraction_reaction] <-> H+0 [oryzae_c] + NADH0 [oryzae_c] + 2-Naphthaldehyde0 [oryzae_c] + 0.01 oryzae_rxn04736_oryzae_c0_oryzae_c lower bound [fraction_reaction]
   Genes: oryzae_NC_016616_1_2369822_2368815
   KEGG R06927; MetaNetX MNXR110652

12. alcophosphamide:NAD+ oxidoreductase (oryzae_rxn11809_oryzae_c0_oryzae_c), EC 1.1.1.1
   H+0 [oryzae_c] + NADH0 [oryzae_c] + Aldophosphamide0 [oryzae_c] + 0.01 oryzae_rxn11809_oryzae_c0_oryzae_c upper bound [fraction_reaction] <-> NAD0 [oryzae_c] + Alcophosphamide0 [oryzae_c] + 0.01 oryzae_rxn11809_oryzae_c0_oryzae_c lower bound [fraction_reaction]
   Genes: oryzae_NC_016616_1_2369822_2368815
   KEGG R08281; MetaNetX MNXR111836

13. 2-phenyl-1,3-propanediol monocarbamate:NAD+ oxidoreductase (oryzae_rxn11834_oryzae_c0_oryzae_c), EC 1.1.1.1
   NAD0 [oryzae_c] + 2-Phenyl-1,3-propanediol monocarbamate0 [oryzae_c] + 0.01 oryzae_rxn11834_oryzae_c0_oryzae_c upper bound [fraction_reaction] <-> H+0 [oryzae_c] + NADH0 [oryzae_c] + 3-Carbamoyl-2-phenylpropionaldehyde0 [oryzae_c] + 0.01 oryzae_rxn11834_oryzae_c0_oryzae_c lower bound [fraction_reaction]
   Genes: oryzae_NC_016616_1_2369822_2368815
   KEGG R08306; MetaNetX MNXR111858

14. 4-hydroxy-5-phenyltetrahydro-1,3-oxazin-2-one:NAD+ oxidoreductase (oryzae_rxn11838_oryzae_c0_oryzae_c), EC 1.1.1.1
   NAD0 [oryzae_c] + 4-Hydroxy-5-phenyltetrahydro-1,3-oxazin-2-one0 [oryzae_c] + 0.01 oryzae_rxn11838_oryzae_c0_oryzae_c upper bound [fraction_reaction] <-> H+0 [oryzae_c] + NADH0 [oryzae_c] + 5-Phenyl-1,3-oxazinane-2,4-dione0 [oryzae_c] + 0.01 oryzae_rxn11838_oryzae_c0_oryzae_c lower bound [fraction_reaction]
   Genes: oryzae_NC_016616_1_2369822_2368815
   KEGG R08310; MetaNetX MNXR111862

15. trans-3-Chloro-2-propene-1-ol:NAD+ oxidoreductase (oryzae_rxn14054_oryzae_c0_oryzae_c), EC 1.1.1.1
   NAD0 [oryzae_c] + trans-3-Chloro-2-propene-1-ol0 [oryzae_c] + 0.01 oryzae_rxn14054_oryzae_c0_oryzae_c upper bound [fraction_reaction] <-> H+0 [oryzae_c] + NADH0 [oryzae_c] + 3-Chloroallyl aldehyde0 [oryzae_c] + 0.01 oryzae_rxn14054_oryzae_c0_oryzae_c lower bound [fraction_reaction]
   Genes: oryzae_NC_016616_1_2369822_2368815
   KEGG R05233; MetaNetX MNXR109409

16. cis-3-chloro-2-propene-1-ol:NAD+ oxidoreductase (oryzae_rxn14089_oryzae_c0_oryzae_c), EC 1.1.1.1
   NAD0 [oryzae_c] + cis-3-Chloro-2-propene-1-ol0 [oryzae_c] + 0.01 oryzae_rxn14089_oryzae_c0_oryzae_c upper bound [fraction_reaction] <-> H+0 [oryzae_c] + NADH0 [oryzae_c] + cis-3-Chloroallyl aldehyde0 [oryzae_c] + 0.01 oryzae_rxn14089_oryzae_c0_oryzae_c lower bound [fraction_reaction]
   Genes: oryzae_NC_016616_1_2369822_2368815
   KEGG R05234; MetaNetX MNXR109410

Genes: oryzae_NC_016616_1_2369822_2368815, oryzae_NC_016616_1_2241610_2242659